Valine, leucine and isoleucine biosynthesis in Streptococcus thermophilus
Subsystem of Streptococcus_thermophilus (ChildrenGutMicrobialGEMs), a genome-scale metabolic model of Streptococcus thermophilus. It holds 9 reactions.

1. 3-Carboxy-3-hydroxy-4-methylpentanoate 3-methyl-2-oxobutanoate-lyase, EC 2.3.3.13
   Acetyl-CoA + H2O + 3-Methyl-2-oxobutanoate → H+ + CoA + 2-Isopropylmalate  (cytosol)
   KEGG R01213

2. 2-Isopropylmalate hydro-lyase, EC 4.2.1.33
   2-Isopropylmalate ⇌ H2O + 2-Isopropylmaleate  (cytosol)
   KEGG R03968

3. 3-Isopropylmalate hydro-lyase, EC 4.2.1.33
   3-Isopropylmalate ⇌ H2O + 2-Isopropylmaleate  (cytosol)
   KEGG R04001

4. 2 3 Dihydroxy 3 methylpentanoate hydro lyase, EC 4.2.1.9
   2,3-Dihydroxy-3-methylvalerate → H2O + 3MOP  (cytosol)
   KEGG R05070

5. 3-Isopropylmalate:NAD+ oxidoreductase, EC 1.1.1.85
   NAD + 3-Isopropylmalate ⇌ H+ + NADH + 2-isopropyl-3-oxosuccinate  (cytosol)
   KEGG R04426

6. 2-Oxo-4-methyl-3-carboxypentanoate decarboxylation
   H+ + 2-isopropyl-3-oxosuccinate → CO2 + 4MOP  (cytosol)
   Genes: unknown gene
   KEGG R01652

7. 2 3 Dihydroxy 3 methylpentanoate NADP oxidoreductase, EC 1.1.1.86
   NADP + 2,3-Dihydroxy-3-methylvalerate ⇌ H+ + NADPH + (R)-3-Hydroxy-3-methyl-2-oxopentanoate  (cytosol)
   KEGG R05068

8. (S)-2-Aceto-2-hydroxybutanoate:NADP+ oxidoreductase (isomerizing), EC 1.1.1.86
   2-Aceto-2-hydroxybutanoate ⇌ (R)-3-Hydroxy-3-methyl-2-oxopentanoate  (cytosol)
   KEGG R05069

9. 2 3 Dihydroxy 3 methylbutanoate NADP oxidoreductase, EC 1.1.1.86
   NADP + 2,3-Dihydroxy-isovalerate ⇌ H+ + NADPH + 2-Oxo-3-hydroxyisovalerate  (cytosol)
   KEGG R04440